Reactions with no subsystem in Thalassiosira pseudonana (part 1 of 7)
Subsystem of phaeogem Thalassiosira pseudonana, a genome-scale metabolic model of Thalassiosira pseudonana. It holds 1021 reactions and 2280 genes.

reaction | equation | compartment | EC | gene rule | PMID
(13E)-(15S)-11alpha,15-dihydroxy-9-oxoprost-13-enoate:NADP+ | prostaglandin E1 + NADP+ <-> 15-dehydro-prostaglandin E1 + NADPH + H+ | cytosol | - | (THAPSDRAFT_5514) or (THAPSDRAFT_11951) | -
gdp-fucose synthetase | GDP-4-dehydro-α-D-rhamnose + NADPH + H+ -> GDP-β-L-fucose + NADP+ | cytosol | - | THAPSDRAFT_26470 | -
GDP-L-fucose:polypeptide fucosyltransferase | GDP-β-L-fucose + a [protein]-L-serine -> GDP + a [protein]-3-O-α-L-fucosyl-L-serine + H+ | cytosol | - | (THAPSDRAFT_24585) or (THAPSDRAFT_22739) | -
RXN-18238 | GDP-β-L-fucose + a type 4 histo-blood group antigen precursor disaccharide -> an H type 4 histo-blood group antigen + GDP + H+ | cytosol | - | THAPSDRAFT_4660 | -
RXN-18239 | GDP-β-L-fucose + a type 5 histo-blood group antigen precursor disaccharide -> an H type 5 histo-blood group antigen + GDP + H+ | cytosol | - | THAPSDRAFT_4660 | -
RXN-22953 | GDP-β-L-fucose + a [protein]-(L-serine/L-threonine) -> GDP + a [protein]-3-O-α-L-fucosy-(L-serine/L-threonine) + H+ | cytosol | - | (THAPSDRAFT_24585) or (THAPSDRAFT_22739) | -
RXN-22955 | GDP-β-L-fucose + a [protein with EGF-like domain]-(L-serine/L-threonine) -> GDP + a [protein with EGF-like domain]-3-O-α-L-fucosy-(L-serine/L-threonine) + H+ | cytosol | - | (THAPSDRAFT_24585) or (THAPSDRAFT_22739) | -
N,N-dimethylaniline,NADPH:oxygen oxidoreductase(N-oxide-forming) | dioxygen + NADPH + H+ + N,N-dimethylaniline -> N,N-dimethylaniline-N-oxide + H2O + NADP+ | cytosol | - | (THAPSDRAFT_7817) or (THAPSDRAFT_10396) | -
dihydrodiol dehydrogenase | (1R,2R)-cyclohexa-3,5-diene-1,2-diol + NADP+ <-> catechol + NADPH + H+ | cytosol | - | (THAPSDRAFT_36572) or (THAPSDRAFT_23184) | -
(2S)-2-{[1-(R)-carboxyethyl]amino}pentanoate dehydrogenase (NAD+, | H2O + NAD+ + (2S)-2-{[1-(R)-carboxyethyl]amino}pentanoate <-> H+ + NADH + pyruvate + L-norvaline | cytosol | - | THAPSDRAFT_262572 | -
L-alanine-alpha-keto acid aminotransferase | L-alanine + a 2-oxo carboxylate <-> pyruvate + an L-amino acid | cytosol | - | THAPSDRAFT_412 and THAPS_35402 | -
D-Alanine:2-oxoglutarate aminotransferase | 2-oxoglutarate + D-alanine <-> D-glutamate + pyruvate | cytosol | - | THAPSDRAFT_33194 | -
D-Glutamate hydro-lyase (cyclizing) | D-glutamate -> 5-oxo-D-proline + H2O | cytosol | - | (THAPSDRAFT_5083) or (THAPS_6873) | -
D-Glutamine amidohydrolase | D-glutamine + H2O <-> ammonium + D-glutamate | cytosol | - | THAPSDRAFT_261531 | -
pyruvate:flavodoxin oxidoreductase | pyruvate + CoA + an oxidized flavodoxin + H+ <-> acetyl-CoA + CO2 + a reduced flavodoxin | cytosol | - | THAPSDRAFT_31316 and THAPSDRAFT_260841 | -
Malonate-semialdehyde dehydrogenase (acetylating) | 3-oxopropanoate + CoA + NADP+ <-> acetyl-CoA + CO2 + NADPH | cytosol | - | (THAPSDRAFT_10541) or (THAPSDRAFT_25495) | -
Acetyl-CoA:N-acetylneuraminate 7-O-acetyltransferase | N-acetylneuraminate + acetyl-CoA -> N-acetyl-7-O-acetylneuraminate + CoA | cytosol | - | (THAPSDRAFT_2415) or (THAPSDRAFT_4842) or (THAPSDRAFT_34795) or (THAPSDRAFT_4842 and THAPS_6673) or (THAPS_6673) | -
carnitine acetyl transferase | acetyl-CoA + L-carnitine <-> O-acetyl-L-carnitine + CoA | cytosol | - | (THAPSDRAFT_13065) or (THAPSDRAFT_31762) or (THAPSDRAFT_31362) | -
acetyl-CoA:alkane-alpha,omega-diamine N-acetyltransferase | acetyl-CoA + an aliphatic α,ω-diamine -> N-acetyl-diamine + CoA + H+ | cytosol | - | THAPSDRAFT_7886 | -
dihydrolipoamide s-acetyltransferase | acetyl-CoA + dihydrolipoamide -> CoA + S-acetyldihydrolipoamide | cytosol | - | (THAPSDRAFT_21177) or (THAPSDRAFT_268280) or (THAPSDRAFT_36291) or (THAPSDRAFT_38957) or (THAPSDRAFT_2454) or (THAPSDRAFT_547) or (THAPSDRAFT_6413) or (THAPSDRAFT_6413 and THAPSDRAFT_547) | -
histone acetyl transferase, gcn5-related | acetyl-CoA + a [histone]-L-lysine -> a [histone]-N6-acetyl-L-lysine + CoA + H+ | cytosol | - | (THAPSDRAFT_25613) or (THAPSDRAFT_36275) or (THAPSDRAFT_37928) or (THAPSDRAFT_21598) or (THAPSDRAFT_34739) or (THAPSDRAFT_1397 and THAPSDRAFT_22580) or (THAPSDRAFT_36884) or (THAPS_263089) or (THAPSDRAFT_15161) or (THAPSDRAFT_19899) or (THAPSDRAFT_3450) or (THAPSDRAFT_23207) or (THAPSDRAFT_9040) or (THAPSDRAFT_263786) or (THAPSDRAFT_24331 and THAPSDRAFT_263785) or (THAPSDRAFT_269496) or (THAPSDRAFT_262439) or (THAPSDRAFT_261876) or (THAPSDRAFT_20778) or (THAPSDRAFT_30969) or (THAPSDRAFT_269975) or (THAPSDRAFT_269619) or (THAPSDRAFT_21311) or (THAPSDRAFT_21165) or (THAPSDRAFT_264441) or (THAPSDRAFT_22362) or (THAPSDRAFT_262501) | -
histone deacetylase | a [histone]-N6-acetyl-L-lysine + H2O -> a [histone]-L-lysine + acetate | cytosol | - | (THAPSDRAFT_32098) or (THAPSDRAFT_3235) or (THAPSDRAFT_41025) or (THAPSDRAFT_5036) or (THAPSDRAFT_268655) or (THAPSDRAFT_2086) or (THAPS_38073) or (THAPSDRAFT_263961) or (THAPSDRAFT_20688) or (THAPSDRAFT_42508) or (THAPS_35693) or (THAPS_264494 and THAPSDRAFT_269475) or (THAPSDRAFT_35956 and THAPS_16405 and THAPSDRAFT_264809) or (THAPSDRAFT_269060) or (THAPSDRAFT_262585) or (THAPSDRAFT_15819) or (THAPSDRAFT_16384) or (THAPSDRAFT_261393) or (THAPSDRAFT_6178) | -
RXN-22319 | acetic acid <-> H+ + acetate | cytosol | - | - | -
RXN-17865 | acetyl-CoA + an N-terminal-L-seryl-[histone H2A] -> an N-terminal Nα-acetyl-L-seryl-[histone H2A] + CoA + H+ | cytosol | - | THAPSDRAFT_21598 | -
RXN-17866 | acetyl-CoA + an N-terminal-L-seryl-[histone H4] -> an N-terminal Nα-acetyl-L-seryl-[histone H4] + CoA + H+ | cytosol | - | THAPSDRAFT_21598 | -
RXN-17867 | acetyl-CoA + an N-terminal L-methionyl-L-lysyl-[protein] -> an N-terminal Nα-acetyl-L-methionyl-L-lysyl-[protein] + CoA + H+ | cytosol | - | THAPSDRAFT_36884 | -
RXN-17868 | acetyl-CoA + an N-terminal-L-methionyl-L-valyl-[protein] -> an N-terminal Nα-acetyl-L-methionyl-L-valyl-[protein] + CoA + H+ | cytosol | - | THAPSDRAFT_36884 | -
RXN-17869 | acetyl-CoA + an N-terminal-L-methionyl-L-alanyl-[protein] -> an N-terminal-Nα-acetyl-L-methionyl-L-alanyl-[protein] + CoA + H+ | cytosol | - | THAPSDRAFT_36884 | -
RXN-17870 | acetyl-CoA + an N-terminal-L-methionyl-L-seryl-[protein] -> H+ + an N-terminal Nα-acetyl-L-methionyl-L-seryl-[protein] + CoA | cytosol | - | THAPSDRAFT_36884 | -
RXN-17871 | acetyl-CoA + an N-terminal-L-methionyl-L-threonyl-[protein] -> an N-terminal Nα-acetyl-L-methionyl-L-threonyl-[protein] + CoA + H+ | cytosol | - | THAPSDRAFT_36884 | -
RXN-17872 | acetyl-CoA + an N-terminal L-methionyl-[transmembrane protein] -> an N-terminal Nα-acetyl-L-methionyl-[transmembrane protein] + CoA + H+ | cytosol | - | THAPSDRAFT_18104 | -
RXN-19536 | acetyl-CoA + propane-1,3-diamine -> N-(3-aminopropyl)acetamide + CoA + H+ | cytosol | - | THAPSDRAFT_7886 | -
Acetyl-CoA:N-acetylneuraminate 9-O-acetyltransferase | N-acetylneuraminate + acetyl-CoA -> N-acetyl-9-O-acetylneuraminate + CoA | cytosol | - | (THAPSDRAFT_34795) or (THAPSDRAFT_2415) or (THAPSDRAFT_4842 and THAPS_6673) or (THAPSDRAFT_4842) or (THAPS_6673) | -
RXN0-6948 | L-methionine + acetyl-CoA -> N-acetyl-L-methionine + CoA + H+ | cytosol | - | (THAPSDRAFT_38656 and THAPSDRAFT_36764 and THAPSDRAFT_30701 and THAPSDRAFT_263866) or (THAPSDRAFT_2779) or (THAPSDRAFT_8830) or (THAPSDRAFT_29075) or (THAPSDRAFT_21290) | -
spermidine N8-acetyltransferase | acetyl-CoA + spermidine -> H+ + N8-acetylspermidine + CoA | cytosol | - | THAPSDRAFT_7886 | -
Adrenodoxin reductase | a reduced flavodoxin + NADP+ <-> an oxidized flavodoxin + NADPH + H+ | cytosol | - | THAPS_10895 | -
pyruvate formate-lyase | S-adenosyl-L-methionine + a [formate C acetyltransferase]-glycine + a reduced flavodoxin -> 5'-deoxyadenosine + L-methionine + a [formate C acetyltransferase]-glycin -2-yl radical + a flavodoxin semiquinone + H+ | cytosol | - | (THAPSDRAFT_263834) or (THAPSDRAFT_263830) | -
Aminotransferase | L-tryptophan + 4-(methylsulfanyl)-2-oxobutanoate <-> (indol-3-yl)pyruvate + L-methionine | cytosol | - | (THAPSDRAFT_34647) or (THAPSDRAFT_bd878) | -
O-succinylhomoserine lyase (methanethiol) | O-succinyl-L-homoserine + methanethiol <-> L-methionine + succinate + H+ | cytosol | - | THAPSDRAFT_269520 | -
L-methionine S-oxide reductase (H2O2) | L-methionine + hydrogen peroxide -> L-methionine S-oxide + H2O | cytosol | - | - | -
RXN0-7187 | L-methionine + hydrogen peroxide -> L-methionine-(S)-S-oxide + H2O | cytosol | - | - | -
MsrA | L-methionine-(S)-S-oxide + a reduced thioredoxin -> L-methionine + an oxidized thioredoxin + H2O | cytosol | - | (THAPSDRAFT_30913) or (THAPSDRAFT_38285) | -
RXN0-7188 | L-methionine + hydrogen peroxide -> L-methionine-(R)-S-oxide + H2O | cytosol | - | - | -
RXN-9944 | 2 a reduced ferredoxin [iron-sulfur] cluster + an oxidized thioredoxin + 2 H+ -> 2 an oxidized ferredoxin [iron-sulfur] cluster + a reduced thioredoxin | cytosol | - | THAPSDRAFT_26405 | -
RXN-17167 | an oleoyl-[acp] + 2 a reduced ferredoxin [iron-sulfur] cluster + dioxygen + 2 H+ <-> a (4Z,9Z)-octadec-4,9-dienoyl-[acp] + 2 an oxidized ferredoxin [iron-sulfur] cluster + 2 H2O | cytosol | - | THAPSDRAFT_bd1192 | -
RXN-17168 | a palmitoleoyl-[acp] + 2 a reduced ferredoxin [iron-sulfur] cluster + dioxygen + 2 H+ <-> a (4Z,9Z)-hexadec-4,9-dienoyl-[acp] + 2 an oxidized ferredoxin [iron-sulfur] cluster + 2 H2O | cytosol | - | THAPSDRAFT_bd1192 | -
1.11.1.15-RXN | a reduced thioredoxin + an organic hydroperoxide -> an oxidized thioredoxin + H2O + an alcohol | cytosol | - | (THAPSDRAFT_270374) or (THAPSDRAFT_1936) or (THAPSDRAFT_270261) or (THAPSDRAFT_bd1013) or (THAPSDRAFT_18089) or (THAPSDRAFT_263906) | -
aldo-keto oxidoreductase | an alcohol + NADP+ <-> an aldehyde + NADPH + H+ | cytosol | - | THAPSDRAFT_40021 | -
3'-phosphoadenylyl-sulfate:alcohol sulfotransferase | 3'-phosphoadenylyl-sulfate + an alcohol -> adenosine 3',5'-bisphosphate + an organosulfate + H+ | cytosol | - | THAPSDRAFT_7980 | -
bisphosphate nucleotidase | adenosine 3',5'-bisphosphate + H2O -> phosphate + AMP | cytosol | - | (THAPSDRAFT_263722) or (THAPSDRAFT_5989 and THAPSDRAFT_4580 and THAPSDRAFT_263360) or (THAPSDRAFT_5989) or (THAPSDRAFT_4580) or (THAPSDRAFT_263360) | -
MsrB | a protein-L-methionine-(R)-S-oxide + a reduced thioredoxin -> a [protein]-L-methionine + an oxidized thioredoxin + H2O | cytosol | - | (THAPSDRAFT_33576) or (THAPSDRAFT_31747) | -
S-adenosyl-L-methionine:arsenite As-methyltransferase | 2 S-adenosyl-L-methionine + arsenic triglutathione + H2O + 2 a reduced thioredoxin -> dimethylarsinous acid + 2 S-adenosyl-L-homocysteine + 3 glutathione + 2 an oxidized thioredoxin + 2 H+ | cytosol | - | (THAPSDRAFT_7607 and THAPSDRAFT_5309 and THAPSDRAFT_263461) or (THAPSDRAFT_38656 and THAPSDRAFT_36764 and THAPSDRAFT_30701 and THAPSDRAFT_263866) or (THAPSDRAFT_7607) | -
RXN-16889 | S-adenosyl-L-methionine + a [protein]-L-arginine <-> S-adenosyl-L-homocysteine + a [protein]-Nω-methyl-L-arginine + H+ | cytosol | - | (THAPSDRAFT_3690) or (THAPSDRAFT_25810) or (THAPSDRAFT_24429) or (THAPSDRAFT_6155) or (THAPSDRAFT_24152) or (THAPSDRAFT_bd1709) or (THAPSDRAFT_39255) or (THAPSDRAFT_bd1828) or (THAPSDRAFT_28185) | -
RXN-15348 | S-sulfanylglutathione + glutathione <-> hydrogen sulfide + glutathione disulfide | cytosol | - | - | -
RXN-18002 | hydrogen sulfide + sulfite + an electron-transfer quinone + H+ <-> thiosulfate + an electron-transfer quinol | cytosol | - | THAPSDRAFT_261966 | -
ubiquinol cytochrome c reductase | an electron-transfer quinol [cytosol] + 2 an oxidized c-type cytochrome [extracellular] -> an electron-transfer quinone [cytosol] + 2 H+ [cytosol] + 2 a reduced c-type cytochrome [extracellular] | several | - | (THAPSDRAFT_32914) or (THAPSDRAFT_264051) or (THAPSDRAFT_bd466) or (THAPSDRAFT_42867) or (THAPSDRAFT_261904) | -
DPNH diaphorase | an electron-transfer quinone + NADH + H+ -> an electron-transfer quinol + NAD+ | cytosol | - | (THAPSDRAFT_38312 and THAPSDRAFT_6361) or (THAPSDRAFT_687) or (THAPSDRAFT_36673) or (THAPSDRAFT_38602) | -
NADH dehydrogenase (Menaquinone 7 & cpd00418 proton) | an electron-transfer quinone + NAD(P)H + H+ -> an electron-transfer quinol + NAD(P)+ | cytosol | - | (THAPSDRAFT_4126 and THAPSDRAFT_34340) or (THAPSDRAFT_36716) or (THAPSDRAFT_4126) or (THAPSDRAFT_21785) | -
3beta-hydroxy-4beta-methyl-5alpha-cholest-7-ene-4alpha- | 3β-hydroxy-4β-methyl-5α-cholest-7-ene-4α-carboxylate + NAD(P)+ -> 4α-methyl-5α-cholest-7-en-3-one + CO2 + NAD(P)H | cytosol | - | THAPSDRAFT_4552 | -
NAD(P)H2:protein-disulfide oxidoreductase | a protein with a disulfide bond + NAD(P)H + H+ -> a protein with reduced L-cysteine residues + NAD(P)+ | cytosol | - | (THAPSDRAFT_19465) or (THAPSDRAFT_40293) or (THAPSDRAFT_29789) or (THAPSDRAFT_33417) or (THAPSDRAFT_270230) or (THAPSDRAFT_1446) or (THAPSDRAFT_2092) or (THAPS_23645) or (THAPSDRAFT_261472) or (THAPSDRAFT_19991) or (THAPSDRAFT_5600 and THAPSDRAFT_25128) or (THAPSDRAFT_41697) | -
D-Glyceraldehyde-3-phosphate:NAD+ oxidoreductase(phosphorylating) | phosphate + NAD(P)+ + D-glyceraldehyde 3-phosphate <-> NAD(P)H + H+ + 3-phospho-D-glyceroyl phosphate | cytosol | - | (THAPSDRAFT_31383) or (THAPSDRAFT_35816) | -
beta-D-Glucose:NAD+ 1-oxoreductase | D-glucopyranose + NAD(P)+ <-> D-glucono-1,5-lactone + NAD(P)H + H+ | cytosol | - | (THAPSDRAFT_34514) or (THAPSDRAFT_5080) | -
D-glucose:acceptor oxidoreductase | D-glucopyranose + an oxidized electron carrier <-> D-glucono-1,5-lactone + a reduced two electron carrier | cytosol | - | THAPSDRAFT_34514 | -
(25R)-3alpha,7alpha,12alpha-trihydroxy-5beta-cholestan-26-oyl-CoA:acceptor 24-oxidoreductase (24R-hydroxylating) | (25R)-3α,7α,12α-trihydroxy-5β-cholestanoyl-CoA + H2O + an oxidized electron carrier <-> (24R,25R)-3α,7α,12α,24-tetrahydroxy-5β-cholestanoyl CoA + a reduced two electron carrier | cytosol | - | THAPSDRAFT_263878 | -
(13,14)-all-trans-retinol saturase | all-trans-retinol + a reduced two electron carrier -> all-trans-13,14-dihydroretinol + an oxidized electron carrier | cytosol | - | (THAPS_25361) or (THAPSDRAFT_5221) or (THAPSDRAFT_11636) or (THAPSDRAFT_5859 and THAPSDRAFT_10254) | -
(S)-2-hydroxyglutarate:(acceptor) 2-oxidoreductase | (S)-2-hydroxyglutarate + an oxidized electron carrier <-> 2-oxoglutarate + a reduced two electron carrier | cytosol | - | (THAPSDRAFT_3987) or (THAPSDRAFT_42965) or (THAPSDRAFT_20622) | -
phytanoyl-CoA, 2-oxoglutarate:oxygen oxidoreductase | phytanoyl-CoA + 2-oxoglutarate + dioxygen -> 2-hydroxyphytanoyl-CoA + succinate + CO2 | cytosol | - | THAPSDRAFT_24180 | -
succinyl-CoA:3-hydroxy-3-methylglutarate CoA-transferase | succinyl-CoA + 3-hydroxy-3-methylglutarate <-> succinate + (S)-3-hydroxy-3-methylglutaryl-CoA | cytosol | - | THAPSDRAFT_262312 | -
RXN-14051 | malonyl-CoA + 3-hydroxy-3-methylglutarate <-> malonate + (S)-3-hydroxy-3-methylglutaryl-CoA | cytosol | - | THAPSDRAFT_262312 | -
probable 3-oxoacid coa-transferase | succinyl-CoA + a 3-oxoacid <-> succinate + a 2,3,4-saturated 3-oxoacyl-CoA | cytosol | - | THAPSDRAFT_31777 | -
succinate dehydrogenase flavoprotein subunit | caldariellaquinone + succinate -> caldariellaquinol + fumarate | cytosol | - | (THAPSDRAFT_32945) or (THAPSDRAFT_42475) or (THAPSDRAFT_9849) or (THAPSDRAFT_270145) or (THAPSDRAFT_269017) | -
fumarate reductase flavoprotein subunit | fumarate + NADH + H+ -> succinate + NAD+ | cytosol | - | THAPSDRAFT_269017 | -
RXN-17810 | 2-oxoglutarate + an N1-methyladenine in mRNA + dioxygen <-> formaldehyde + an adenine in mRNA + succinate + CO2 | cytosol | - | THAPSDRAFT_21832 | -
RXN-17811 | an N6-methyladenine in mRNA + 2-oxoglutarate + dioxygen <-> an adenine in mRNA + formaldehyde + succinate + CO2 | cytosol | - | THAPSDRAFT_261481 | -
RXN-19490 | succinate + formyl-CoA <-> formate + succinyl-CoA | cytosol | - | THAPSDRAFT_262312 | -
succinate dehydrogenase flavoprotein subunit | menaquinone-9 + succinate -> menaquinol-9 + fumarate | cytosol | - | (THAPSDRAFT_32945) or (THAPSDRAFT_42475) or (THAPSDRAFT_9849) or (THAPSDRAFT_270145) or (THAPSDRAFT_269017) | -
RXN-22643 | glutathione + fumarate -> S-(2-succinyl)-glutathione | cytosol | - | - | -
O-Succinyl-L-homoserine succinate-lyase (adding cysteine) | O-succinyl-L-homoserine + hydrogen sulfide <-> L-homocysteine + H+ + succinate | cytosol | - | THAPSDRAFT_269520 | -
S-Adenosyl-L-methionine:L-homocysteine S-methyltransferase | S-adenosyl-L-methionine + L-homocysteine -> L-methionine + S-adenosyl-L-homocysteine + H+ | cytosol | - | (THAPSDRAFT_22490 and THAPSDRAFT_2526 and THAPSDRAFT_2641) or (THAPSDRAFT_693) | -
succinate dehydrogenase flavoprotein subunit | ubiquinone-6 + succinate -> ubiquinol-6 + fumarate | cytosol | - | (THAPSDRAFT_42475) or (THAPSDRAFT_32945) or (THAPSDRAFT_9849) or (THAPSDRAFT_270145) or (THAPSDRAFT_269017) | -
2-Hydroxy-3-oxoadipate glyoxylate-lyase (carboxylating) | H+ + 2-oxoglutarate + glyoxylate -> 2-hydroxy-3-oxoadipate + CO2 | cytosol | - | THAPSDRAFT_269718 | -
L-Tyrosine:2-oxoglutarate aminotransferase | an aromatic amino acid + 2-oxoglutarate <-> an aromatic 2-oxo-acid + L-glutamate | cytosol | - | THAPSDRAFT_34647 | -
L-glutamate:tRNAGlx ligase (AMP-forming) | L-glutamate + a tRNAGlx + ATP -> an L-glutamyl-[tRNAGlx] + diphosphate + AMP | cytosol | - | THAPSDRAFT_38909 | -
glutamate-cysteine ligase | L-glutamate + L-alanine + ATP -> γ-L-glutamyl-D-alanine + ADP + phosphate + H+ | cytosol | - | THAPSDRAFT_13064 and THAPSDRAFT_bd1155 | -
glutathione synthetase | glycine + γ-L-glutamyl-D-alanine + ATP -> norophthalmate + ADP + phosphate + H+ | cytosol | - | (THAPSDRAFT_8397) or (THAPSDRAFT_29212) | -
RXN-20716 | a (6S)-5-formyltetrahydrofolate + L-glutamate -> N-formyl-L-glutamate + a tetrahydrofolate + H+ | cytosol | - | (THAPSDRAFT_4991) or (THAPSDRAFT_24746) | -
10-formyltetrahydrofolate:NADP+ oxidoreductase | H2O + an N10-formyltetrahydrofolate + NADP+ <-> H+ + a tetrahydrofolate + CO2 + NADPH | cytosol | - | THAPSDRAFT_264364 | -
folylpolyglutamate synthase | ATP + L-glutamate + a (6S)-5-formyltetrahydrofolate -> a (6S)-5-formyltetrahydrofolate + ADP + phosphate | cytosol | - | (THAPSDRAFT_34785) or (THAPSDRAFT_29212) or (THAPSDRAFT_bd460) or (THAPSDRAFT_9534) or (THAPSDRAFT_36366) or (THAPSDRAFT_268986) | -
(S)-3-Hydroxybutanoate:2-oxoglutarate oxidoreductase | (S)-3-hydroxybutanoate + 2-oxoglutarate <-> (R)-2-hydroxyglutarate + acetoacetate | cytosol | - | THAPSDRAFT_24928 | -
RXN-18432 | (R)-2-hydroxyglutarate + pyruvate <-> 2-oxoglutarate + (R)-lactate | cytosol | - | THAPSDRAFT_42965 | -
aspartate beta-hydroxylase | a [protein]-L-aspartate + dioxygen + 2-oxoglutarate -> succinate + CO2 + a [protein]-3-hydroxy-L-aspartate | cytosol | - | (THAPSDRAFT_8006) or (THAPSDRAFT_8844) | -
collagen proline hydroxylase | a [hypoxia inducible factor (HIF) α subunit]-L-proline + 2-oxoglutarate + dioxygen -> a [hypoxia inducible factor (HIF) α subunit]-trans 4-hyroxy-L-proline + succinate + CO2 | cytosol | - | (THAPSDRAFT_11752) or (THAPSDRAFT_9436) | -
DNA oxidative demethylase | a methylated nucleobase within DNA + dioxygen + 2-oxoglutarate -> a nucleobase within DNA + CO2 + formaldehyde + succinate | cytosol | - | (THAPSDRAFT_21832) or (THAPSDRAFT_261481) or (THAPSDRAFT_20825) | -
[histone-H3]-lysine-36 demethylase | a [histone H3] N6,N6-dimethyl-L-lysine-36 + 2 2-oxoglutarate + 2 dioxygen -> 2 formaldehyde + 2 CO2 + a [histone H3]-L-lysine-36 + 2 succinate | cytosol | - | (THAPSDRAFT_21082) or (THAPSDRAFT_24956) or (THAPSDRAFT_4229) or (THAPSDRAFT_38285) or (THAPS_23473 and THAPS_7084 and THAPSDRAFT_7365) or (THAPSDRAFT_21524) or (THAPSDRAFT_1797) or (THAPSDRAFT_5217 and THAPSDRAFT_1926) or (THAPSDRAFT_6606) or (THAPSDRAFT_30913) | -
RXN-20619 | 3 S-adenosyl-L-methionine + a [histone H3]-L-lysine-36 -> 3 H+ + 3 S-adenosyl-L-homocysteine + a [histone H3] N6,N6,N6-trimethyl-L-lysine-36 | cytosol | - | (THAPSDRAFT_264323) or (THAPSDRAFT_14655) or (THAPSDRAFT_23725) or (THAPSDRAFT_263816) or (THAPS_7322) or (THAPSDRAFT_18662 and THAPSDRAFT_18076) or (THAPSDRAFT_6383) or (THAPSDRAFT_261387) or (THAPS_263284) or (THAPSDRAFT_15638) or (THAPSDRAFT_bd1869) or (THAPSDRAFT_bd721) or (THAPS_35531 and THAPSDRAFT_35182) or (THAPSDRAFT_8778) or (THAPSDRAFT_261876) or (THAPSDRAFT_269843) or (THAPSDRAFT_11106) or (THAPS_263284 and THAPSDRAFT_6595) or (THAPSDRAFT_6253) or (THAPS_35510) or (THAPSDRAFT_262439) or (THAPSDRAFT_1429) or (THAPSDRAFT_24891) or (THAPSDRAFT_11779) or (THAPSDRAFT_22757) or (THAPSDRAFT_268196) or (THAPSDRAFT_1005) or (THAPSDRAFT_268872) or (THAPSDRAFT_23878) or (THAPSDRAFT_25824) or (THAPS_10979) or (THAPSDRAFT_4138) or (THAPS_23587) | -
RXN-14300 | 2-oxoglutarate + 4-hydroxybutanoate -> (R)-2-hydroxyglutarate + succinate semialdehyde | cytosol | - | THAPSDRAFT_24928 | -
RXN-18433 | (R)-2-hydroxyglutarate + oxaloacetate <-> 2-oxoglutarate + (R)-malate | cytosol | - | THAPSDRAFT_42965 | -
RXN-14538 | 7-[(3S)-(3-amino-3-carboxypropyl)]-wyosine37 in tRNAPhe + 2-oxoglutarate + dioxygen -> 7-(2-hydroxy-3-amino-3-carboxypropyl)-wyosine37 in tRNAPhe + succinate + CO2 | cytosol | - | THAPSDRAFT_3913 | -
RXN-14539 | S-adenosyl-L-methionine + 7-(2-hydroxy-3-amino-3-carboxypropyl)-wyosine37 in tRNAPhe -> 7-[4-methoxy-(2-hydroxy-3-amino-3-carboxypropyl)]-wyosine37 in tRNAPhe + S-adenosyl-L-homocysteine | cytosol | - | THAPSDRAFT_3913 | -
RXN-14540 | S-adenosyl-L-methionine + 7-[4-methoxy-(2-hydroxy-3-amino-3-carboxypropyl)]-wyosine37 in tRNAPhe + CO2 -> 2-hydroxy-wybutosine37 in tRNAPhe + S-adenosyl-L-homocysteine + 2 H+ | cytosol | - | THAPSDRAFT_3913 | -
(S)-alpha-hydroxyglutarate dehydrogenase | (S)-2-hydroxyglutarate + NAD+ <-> 2-oxoglutarate + NADH + H+ | cytosol | - | (THAPSDRAFT_3018) or (THAPSDRAFT_2846 and THAPSDRAFT_25130 and THAPSDRAFT_268970) or (THAPSDRAFT_25130 and THAPSDRAFT_268970) or (THAPSDRAFT_2846) | -
RXN-18737 | an N1-methyladenine in DNA + 2-oxoglutarate + dioxygen -> an adenine in DNA + CO2 + formaldehyde + succinate | cytosol | - | (THAPSDRAFT_261481) or (THAPSDRAFT_21832) or (THAPSDRAFT_20825) | -
modification methylase | S-adenosyl-L-methionine + an adenine in DNA -> S-adenosyl-L-homocysteine + an N6-methyladenine in DNA + H+ | cytosol | - | THAPS_25388 | -
RXN-18738 | an N3-methylcytosine in DNA + 2-oxoglutarate + dioxygen -> a cytosine in DNA + CO2 + formaldehyde + succinate + H+ | cytosol | - | (THAPSDRAFT_261481) or (THAPSDRAFT_21832) or (THAPSDRAFT_20825) | -
DNA (cytosine-5-)-methyltransferase | S-adenosyl-L-methionine + a cytosine in DNA -> a 5-methylcytosine in DNA + S-adenosyl-L-homocysteine + H+ | cytosol | - | (THAPSDRAFT_22139) or (THAPS_11011) or (THAPSDRAFT_2094) | -
RXN-18739 | 1-methyl-dAMP + 2-oxoglutarate + dioxygen -> dAMP + formaldehyde + succinate + CO2 | cytosol | - | (THAPSDRAFT_261481) or (THAPSDRAFT_21832) or (THAPSDRAFT_20825) | -
RXN-21233 | an N1-methyladenine in RNA + 2-oxoglutarate + dioxygen -> an adenine in RNA + CO2 + formaldehyde + succinate | cytosol | - | THAPSDRAFT_21832 | -
RXN-21235 | an N3-methylcytosine in RNA + 2-oxoglutarate + dioxygen -> a cytosine in RNA + CO2 + formaldehyde + succinate + H+ | cytosol | - | THAPSDRAFT_21832 | -
RXN-21858 | L-kynurenine + 2-oxoglutarate -> kynurenate + L-glutamate + H2O + H+ | cytosol | - | (THAPSDRAFT_11341) or (THAPSDRAFT_34647) or (THAPSDRAFT_27811) or (THAPSDRAFT_460) | -
RXN-21859 | 3-hydroxy-L-kynurenine + 2-oxoglutarate -> xanthurenate + L-glutamate + H2O | cytosol | - | (THAPSDRAFT_460) or (THAPSDRAFT_11341) or (THAPSDRAFT_34647) or (THAPSDRAFT_27811) | -
RXN0-7090 | a [50S ribosomal subunit protein L16]-L-arginine81 + 2-oxoglutarate + dioxygen -> a [50S ribosomal subunit protein L16]-(3R)-3-hydroxy-L-arginine81 + succinate + CO2 | cytosol | - | THAPSDRAFT_262707 | -
RXN0-7280 | 2-oxoglutarate + 1-methyl-dATP + dioxygen -> dATP + formaldehyde + succinate + CO2 | cytosol | - | (THAPSDRAFT_21832) or (THAPSDRAFT_261481) or (THAPSDRAFT_20825) | -
apyrase | dATP + 2 H2O -> 2 phosphate + 2 H+ + dAMP | cytosol | - | (THAPSDRAFT_261769) or (THAPSDRAFT_263540) or (THAPSDRAFT_263386) | -
RXN-14290 | dATP + 2 hydroxyl radical -> 2-hydroxy-dATP + H2O | cytosol | - | - | -
(2'-deoxy) ribonucleoside 5'-triphosphate pyrophosphohydrolase | H2O + 2-hydroxy-dATP -> 2-hydroxy-dAMP + diphosphate + H+ | cytosol | - | THAPSDRAFT_262593 | -
RXN0-984 | N1-methyladenine + dioxygen + 2-oxoglutarate -> adenine + CO2 + formaldehyde + succinate | cytosol | - | (THAPSDRAFT_21832) or (THAPSDRAFT_261481) or (THAPSDRAFT_20825) | -
RXN-15139 | adenine + 2 hydroxyl radical -> isoguanine + H2O | cytosol | - | - | -
RXN0-986 | an N1-ethyladenine in DNA + 2-oxoglutarate + dioxygen -> acetaldehyde + succinate + CO2 + an adenine in DNA | cytosol | - | (THAPSDRAFT_21832) or (THAPSDRAFT_261481) or (THAPSDRAFT_20825) | -
Ethanolamine-phosphate phospho-lyase (deaminating) | H2O + O-phosphoethanolamine <-> ammonium + phosphate + acetaldehyde | cytosol | - | THAPSDRAFT_2775 | -
L-Allothreonine acetaldehyde-lyase | L-allo-threonine <-> glycine + acetaldehyde | cytosol | - | (THAPSDRAFT_33203) or (THAPSDRAFT_21620) | -
aldo-keto oxidoreductase | ethanol + NADP+ <-> acetaldehyde + NADPH + H+ | cytosol | - | THAPSDRAFT_40021 | -
S-adenosyl-L-methionine:glycine N-methyltransferase [N,N-dimethylglycine-forming] | 2 S-adenosyl-L-methionine + glycine -> 2 S-adenosyl-L-homocysteine + N,N-dimethylglycine + 2 H+ | cytosol | - | THAPSDRAFT_20797 | -
N,N-dimethylglycine oxidase | an oxidized electron-transfer flavoprotein + H+ + N,N-dimethylglycine + H2O -> a reduced electron-transfer flavoprotein + sarcosine + formaldehyde | cytosol | - | THAPSDRAFT_22864 | -
electron transfer flavoprotein ubiquinone oxidoreductase | a reduced electron-transfer flavoprotein + ubiquinone-6 -> an oxidized electron-transfer flavoprotein + ubiquinol-6 + H+ | cytosol | - | (THAPSDRAFT_3397) or (THAPSDRAFT_21785) | -
precursor of hydrogenase glutaryl-coa dehydrogenase | glutaryl-CoA + an oxidized electron-transfer flavoprotein + 2 H+ -> crotonyl-CoA + CO2 + a reduced electron-transfer flavoprotein | cytosol | - | (THAPSDRAFT_22432) or (THAPSDRAFT_23830) | -
electron transfer flavoprotein ubiquinone oxidoreductase | a ubiquinone + a reduced electron-transfer flavoprotein -> a ubiquinol + an oxidized electron-transfer flavoprotein + H+ | cytosol | - | (THAPSDRAFT_3397) or (THAPSDRAFT_21785) | -
ACYL-COA dehydrogenase | 8-phenyloctanoyl-CoA + an oxidized electron-transfer flavoprotein + H+ -> (2E)-phenyloct-2-enoyl-CoA + a reduced electron-transfer flavoprotein | cytosol | - | THAPSDRAFT_bd1760 | -
RXN-13405 | 2 S-adenosyl-L-methionine + sarcosine -> 2 S-adenosyl-L-homocysteine + glycine betaine + 2 H+ | cytosol | - | THAPSDRAFT_20797 | -
sarcosine:oxygen oxidoreductase (deaminating) | sarcosine + H2O + dioxygen -> glyoxylate + methylamine + hydrogen peroxide | cytosol | - | THAPSDRAFT_263655 | -
glycine:NAD+ oxidoreductase (deaminating) | glyoxylate + ammonium + NADH + H+ -> glycine + H2O + NAD+ | cytosol | - | THAPSDRAFT_39799 | -
S-adenosyl-L-methionine:glycine N-methyltransferase [betaine-forming] | 3 S-adenosyl-L-methionine + glycine -> 3 S-adenosyl-L-homocysteine + glycine betaine + 3 H+ | cytosol | - | THAPSDRAFT_20797 | -
4-hydroxy-L-threonine aldolase | 4-hydroxy-L-threonine <-> glycine + glycolaldehyde | cytosol | - | (THAPSDRAFT_33203) or (THAPSDRAFT_21620) | -
Glycolate:NADP+ oxidoreductase | glyoxylate + NADPH + H+ -> glycolate + NADP+ | cytosol | - | THAPSDRAFT_2669 | -
RXN0-7229 | glycolate + an electron-transfer quinone -> an electron-transfer quinol + glyoxylate | cytosol | - | THAPSDRAFT_35764 | -
L-4-hydroxy-2-oxoglutarate aldolase | (4S)-4-hydroxy-2-oxoglutarate <-> glyoxylate + pyruvate | cytosol | - | THAPSDRAFT_38807 | -
RXN-21998 | L-kynurenine + glyoxylate -> H+ + kynurenate + glycine + H2O | cytosol | - | (THAPSDRAFT_460) or (THAPSDRAFT_11341) | -
RXN-21999 | 3-hydroxy-L-kynurenine + glyoxylate -> xanthurenate + glycine + H2O | cytosol | - | (THAPSDRAFT_460) or (THAPSDRAFT_11341) | -
Thymine,2-oxoglutarate:oxygen oxidoreductase (7-hydroxylating) | thymine + 2-oxoglutarate + dioxygen -> 5-hydroxymethyluracil + succinate + CO2 | cytosol | - | THAPSDRAFT_19345 | -
LacR | (S)-lactate <-> (R)-lactate | cytosol | - | THAPSDRAFT_6020 | -
RXN-22604 | (R)-lactate + H+ <-> (R)-lactic acid | cytosol | - | - | -
LacR | (R)-lactic acid <-> (S)-lactic acid | cytosol | - | - | -
ammonia:(acceptor) oxidoreductase | H+ + a reduced two electron carrier + hydroxylamine -> ammonium + H2O + an oxidized electron carrier | cytosol | - | THAPSDRAFT_32716 | -
NADPH dehydrogenase | NADPH + an oxidized electron carrier + H+ <-> NADP+ + a reduced two electron carrier | cytosol | - | (THAPSDRAFT_270281 and THAPSDRAFT_20940) or (THAPSDRAFT_24763) or (THAPSDRAFT_24211) or (THAPSDRAFT_36673) | -
RXN-16820 | a uridine34 in tRNA + a [protein]-S-sulfanyl-L-cysteine + ATP + a reduced two electron carrier -> a 2-thiouridine34 in tRNA + a [protein]-L-cysteine + AMP + diphosphate + an oxidized electron carrier + H+ | cytosol | - | (THAPSDRAFT_37327) or (THAPSDRAFT_269988) | -
RXN-18993 | 4,4'-diapolycopene-4-al + H2O + an oxidized electron carrier -> 4,4'-diapolycopene-4-oate + a reduced two electron carrier + H+ | cytosol | - | THAPSDRAFT_21238 | -
cysteine desulfurase | L-cysteine + a carboxy-adenylated-[ThiS sulfur-carrier protein] + a reduced two electron carrier -> L-alanine + a thiocarboxylated-[ThiS sulfur-carrier protein] + AMP + an oxidized electron carrier + 2 H+ | cytosol | - | (THAPSDRAFT_21685) or (THAPSDRAFT_240) | -
D-Amino acid dehydrogenase | D-arginine + H2O + an oxidized electron carrier -> 5-guanidino-2-oxopentanoate + ammonium + a reduced two electron carrier | cytosol | - | THAPSDRAFT_261447 | -
molybdenum cofactor sulfurase protein | MoO2-molybdopterin cofactor + L-cysteine + a reduced two electron carrier -> Mo(O)(S)-molybdopterin cofactor + L-alanine + H2O + an oxidized electron carrier | cytosol | - | (THAPSDRAFT_35049) or (THAPSDRAFT_261602) or (THAPSDRAFT_261324) | -
catalase-peroxidase | a reduced two electron carrier + hydrogen peroxide -> an oxidized electron carrier + 2 H2O | cytosol | - | THAPSDRAFT_11615 | -
selenate reductase | selenate + a reduced two electron carrier -> selenite + H2O + an oxidized electron carrier | cytosol | - | THAPSDRAFT_39754 | -
RXN0-5063 | 2 S-adenosyl-L-methionine + N6-(3-methylbut-2-en-1-yl)-adenosine37 in tRNA + a sulfurated + a reduced two electron carrier -> 2-(methylsulfanyl)-N6-prenyladenosine37 in tRNA + S-adenosyl-L-homocysteine + an unsulfurated + 5'-deoxyadenosine + L-methionine + an oxidized electron carrier + 2 H+ | cytosol | - | THAPSDRAFT_41246 and THAPSDRAFT_42821 | -
6-O-methylguanine-DNA methyltransferase | an O6-methylguanine in DNA + a [protein]-L-cysteine -> a guanine in DNA + a [protein]-S-methyl-L-cysteine | cytosol | - | THAPSDRAFT_25449 and THAPSDRAFT_268234 and THAPS_10832 | -
RXN-14554 | palmitoyl-CoA + a [protein]-L-cysteine -> a [protein]-S-palmitoyl-L-cysteine + CoA | cytosol | - | (THAPSDRAFT_42265) or (THAPSDRAFT_24947) or (THAPSDRAFT_2550) or (THAPSDRAFT_4674) or (THAPSDRAFT_9617) or (THAPSDRAFT_32016) or (THAPSDRAFT_3768) or (THAPSDRAFT_24454) | -
RXN-17633 | methylglyoxal + a [protein]-L-cysteine -> an S-(1-hydroxy-2-oxopropyl)-[protein]-L-cysteine | cytosol | - | - | -
RXN-17634 | an S-(1-hydroxy-2-oxopropyl)-[protein]-L-cysteine + H2O -> a [protein]-L-cysteine + (R)-lactate + H+ | cytosol | - | (THAPSDRAFT_31785) or (THAPSDRAFT_934) or (THAPSDRAFT_37198) | -
RXN-17824 | an O4-methylthymine in DNA + a [protein]-L-cysteine -> a thymine in DNA + a [protein]-S-methyl-L-cysteine | cytosol | - | THAPSDRAFT_25449 and THAPSDRAFT_268234 and THAPS_10832 | -
NADH:nitrate oxidoreductase | nitrate + NAD(P)H + H+ -> nitrite + H2O + NAD(P)+ | cytosol | - | (THAPSDRAFT_38543) or (THAPSDRAFT_25299) | -
shikimate:NAD+ 3-oxidoreductase | shikimate + NAD(P)+ -> 3-dehydroshikimate + NAD(P)H + H+ | cytosol | - | THAPSDRAFT_268552 | -
nitric oxide, NAD(P)H2:oxygen oxidoreductase | 2 nitric oxide + 2 dioxygen + NAD(P)H -> 2 nitrate + NAD(P)+ + H+ | cytosol | - | (THAPSDRAFT_23657) or (THAPSDRAFT_264678) | -
RXN-14819 | D-glucopyranose 6-phosphate + NAD(P)+ -> 6-phospho D-glucono-1,5-lactone + NAD(P)H + H+ | cytosol | - | (THAPSDRAFT_36419) or (THAPSDRAFT_34514) or (THAPSDRAFT_35186) or (THAPSDRAFT_5080) | -
NADH:oxygen oxidoreductase | NAD(P)H + H+ + dioxygen -> NAD(P)+ + hydrogen peroxide | cytosol | - | (THAPSDRAFT_38543) or (THAPSDRAFT_260785 and THAPSDRAFT_261641) or (THAPSDRAFT_25813) or (THAPSDRAFT_262148 and THAPSDRAFT_262149) or (THAPSDRAFT_39754) or (THAPSDRAFT_267958) | -
RXN0-5455 | 3-hydroxypropanal + NAD(P)+ + H2O -> 3-hydroxypropanoate + NAD(P)H + 2 H+ | cytosol | - | THAPSDRAFT_268550 | -
2-alkenal reductase | an alk-2-enal + NAD(P)H + H+ -> a 1-alkanal + NAD(P)+ | cytosol | - | (THAPSDRAFT_33109 and THAPSDRAFT_32955) or (THAPSDRAFT_14899) or (THAPSDRAFT_264608) | -
reduced-riboflavin:NADP+ oxidoreductase | riboflavin + NAD(P)H + 2 H+ -> reduced riboflavin + NAD(P)+ | cytosol | - | THAPSDRAFT_9467 | -
Dus1p | NAD(P)H + H+ + a uracil16 in tRNA -> a 5,6-dihydrouracil16 in tRNA + NAD(P)+ | cytosol | - | (THAPSDRAFT_34959) or (THAPSDRAFT_39038) or (THAPSDRAFT_24318) or (THAPSDRAFT_263701) or (THAPSDRAFT_2552) or (THAPSDRAFT_5557) or (THAPSDRAFT_17511) or (THAPSDRAFT_8501) or (THAPSDRAFT_42365) | -
Dus1p | a uracil17 in tRNA + NAD(P)H + H+ -> a 5,6-dihydrouracil17 in tRNA + NAD(P)+ | cytosol | - | (THAPSDRAFT_34959) or (THAPSDRAFT_17511) or (THAPSDRAFT_5557) or (THAPSDRAFT_39038) or (THAPSDRAFT_263701) or (THAPSDRAFT_2552) or (THAPSDRAFT_24318) or (THAPSDRAFT_8501) or (THAPSDRAFT_42365) | -
Dus2p | a uracil20 in tRNA + NAD(P)H + H+ -> a 5,6-dihydrouracil20 in tRNA + NAD(P)+ | cytosol | - | (THAPSDRAFT_2552) or (THAPSDRAFT_15336) or (THAPSDRAFT_262750) | -